One subsystem of AGORA2 Streptococcus oralis SK100, a genome-scale metabolic model of Streptococcus oralis SK100, version 2.01: 4 reactions and 8 genes.

1. Adenine Phosphoribosyltransferase, EC 2.4.2.7, 2.4.2.8
   Adenine + 5-Phospho-alpha-D-ribose 1-diphosphate -> AMP + Diphosphate  (cytosol)
   Genes: WP_001049316.1 or HMPREF1114_RS10100

2. Guanine Phosphoribosyltransferase, EC 2.4.2.22, 2.4.2.7, 2.4.2.8
   Guanine + 5-Phospho-alpha-D-ribose 1-diphosphate -> GMP + Diphosphate  (cytosol)
   Genes: HMPREF1114_RS03780

3. Hypoxanthine Phosphoribosyltransferase (Hypoxanthine), EC 2.4.2.8
   Hypoxanthine + 5-Phospho-alpha-D-ribose 1-diphosphate -> IMP + Diphosphate  (cytosol)
   Genes: HMPREF1114_RS03780

4. uracil phosphoribosyltransferase, EC 2.4.2.9
   5-Phospho-alpha-D-ribose 1-diphosphate + uracil -> Diphosphate + UMP  (cytosol)
   Genes: HMPREF1114_RS03330 and (WP_000515974.1 or WP_001167197.1 or WP_000103846.1 or HMPREF1114_RS03330 or HMPREF1114_RS10490)

Genes: WP_001049316.1, HMPREF1114_RS10100, HMPREF1114_RS03780, HMPREF1114_RS03330, WP_000515974.1, WP_001167197.1, WP_000103846.1, HMPREF1114_RS10490

Subsystem: Nucleotide salvage pathway